Transport reactions in Homo sapiens (part 15 of 22)
Subsystem of blankName (saracardoso/Metabolic_Models), a genome-scale metabolic model of Homo sapiens. It holds 4034 reactions and 586 genes.

- cholest-5-ene-3beta,7alpha,27-triol [endoplasmic reticulum] => cholest-5-ene-3beta,7alpha,27-triol [cytosol]. 27 Trihydroxy Cholesterol Transport, no gene assigned. MetaNetX MNXR105241. Closed in the default model.
- cholest-5-ene-3beta,7alpha,27-triol [cytosol] => cholest-5-ene-3beta,7alpha,27-triol [extracellular]. 27 Trihydroxy Cholesterol Transport, no gene assigned. MetaNetX MNXR105241. Closed in the default model.
- arachidonate [lysosome] => arachidonate [endoplasmic reticulum]. Transport Reaction, no gene assigned. PMID 11023036, 12739169, 12856180, 12883891, 1554704, 18021224, 4553030, 793184, 8725559, 8781017. MetaNetX MNXR95918.
- palmitate [lysosome] => palmitate [endoplasmic reticulum]. Transport Reaction, no gene assigned. PMID 11023036, 12739169, 12856180, 12883891, 1554704, 18021224, 4553030, 793184, 8725559, 8781017. Closed in the default model.
- stearidonic acid [lysosome] => stearidonic acid [endoplasmic reticulum]. Solute Carrier Family 27 (Fatty Acid Transporter), Member 5 Tcdb:4.C.1.1.5 Tcdb:4.C.1.1.8, encoded by SLC27A5. PMID 11023036, 12739169, 12856180, 12883891, 1554704, 18021224, 4553030, 793184, 8725559, 8781017. MetaNetX MNXR104604.
- linoleate [lysosome] => linoleate [endoplasmic reticulum]. Vesicular Transport, no gene assigned. PMID 11023036, 12739169, 12856180, 12883891, 1554704, 18021224, 4553030, 793184, 8725559, 8781017. MetaNetX MNXR101107.
- choloyl-CoA [endoplasmic reticulum] <=> choloyl-CoA [cytosol]. Postulated Transport Reaction, no gene assigned. PMID 10884298, 6469982. MetaNetX MNXR105412.
- choloyl-CoA [cytosol] <=> choloyl-CoA [peroxisome]. MAR01656, no gene assigned. PMID 10884298, 6469982. MetaNetX MNXR105412.
- choloyl-CoA [cytosol] + H+ [inner mitochondria] => choloyl-CoA [mitochondria] + H+ [mitochondria]. MAR07758, encoded by DBI.
- 25(R)DHCA-CoA [endoplasmic reticulum] + ATP [endoplasmic reticulum] + H2O [endoplasmic reticulum] => 25(R)DHCA-CoA [peroxisome] + ADP [endoplasmic reticulum] + H+ [endoplasmic reticulum] + Pi [endoplasmic reticulum]. Postulated Transport Reaction, no gene assigned. PMID 12543708, 17034878. MetaNetX MNXR105423.
- ATP [peroxisome] + H2O [peroxisome] + taurocholate [peroxisome] => ADP [peroxisome] + H+ [peroxisome] + Pi [peroxisome] + taurocholate [extracellular]. Vesicular Transport, no gene assigned. PMID 12663868, 14716480, 15209530, 15297262, 1599411, 17416343, 9068608. Rhea 50053, 50052; MetaNetX MNXR104744. Closed in the default model.
- ATP [peroxisome] + H2O [peroxisome] + taurochenodeoxycholate [peroxisome] => ADP [peroxisome] + H+ [peroxisome] + Pi [peroxisome] + taurochenodeoxycholate [extracellular]. Vesicular Transport, no gene assigned. PMID 15297262, 17416343. Rhea 50065, 50064; MetaNetX MNXR105431.
- gamma-linolenate [lysosome] => gamma-linolenate [endoplasmic reticulum]. Vesicular Transport (EC 3.1.1.13), no gene assigned. PMID 11023036, 12739169, 12856180, 12883891, 1554704, 18021224, 4553030, 793184, 8725559, 8781017. MetaNetX MNXR101114. Closed in the default model.
- oleate [lysosome] => oleate [endoplasmic reticulum]. Vesicular Transport (EC 3.1.1.13), no gene assigned. PMID 11023036, 12739169, 12856180, 12883891, 1554704, 18021224, 4553030, 793184, 8725559, 8781017. MetaNetX MNXR99110. Closed in the default model.
- palmitolate [lysosome] => palmitolate [endoplasmic reticulum]. Vesicular Transport (EC 3.1.1.13), no gene assigned. PMID 11023036, 12739169, 12856180, 12883891, 1554704, 18021224, 4553030, 793184, 8725559, 8781017. MetaNetX MNXR99102. Closed in the default model.
- linolenate [lysosome] => linolenate [endoplasmic reticulum]. Vesicular Transport, no gene assigned. PMID 11023036, 12739169, 12856180, 12883891, 1554704, 18021224, 4553030, 793184, 8725559, 8781017. MetaNetX MNXR101110. Closed in the default model.
- dihomo-gamma-linolenate [lysosome] => dihomo-gamma-linolenate [endoplasmic reticulum]. Vesicular Transport, no gene assigned. PMID 11023036, 12739169, 12856180, 12883891, 1554704, 18021224, 4553030, 793184, 8725559, 8781017. MetaNetX MNXR97504. Closed in the default model.
- formaldehyde [extracellular] <=> formaldehyde [cytosol]. Free Diffusion (EC 4.2.1.1), no gene assigned. PMID 10938543, 11493685, 12713833, 12747791, 14640555, 17259996, 17504134, 17826101, 7011879, 7672338. MetaNetX MNXR99238.
- formaldehyde [cytosol] => formaldehyde [mitochondria]. MAR08532, no gene assigned. MetaNetX MNXR99281. Closed in the default model.
- formaldehyde [cytosol] => formaldehyde [peroxisome]. MAR03867, no gene assigned. Closed in the default model.
- formaldehyde [cytosol] => formaldehyde [lysosome]. MAR08531, no gene assigned. MetaNetX MNXR99270. Closed in the default model.
- Pi [cytosol] => Pi [extracellular]. Facilitated Diffusion (EC 4.2.1.1), no gene assigned. PMID 10938543, 11493685, 12713833, 12747791, 14640555, 17259996, 17504134, 17826101, 7011879, 7672338. Rhea 32824, 32823; MetaNetX MNXR102871. Closed in the default model.
- palmitoleoyl-CoA [cytosol] <=> palmitoleoyl-CoA [mitochondria]. Postulated Transport Reaction (EC 2.3.1.86), no gene assigned. MetaNetX MNXR105477.
- gamma-linolenoyl-CoA [cytosol] <=> gamma-linolenoyl-CoA [endoplasmic reticulum]. Utilized Transport, no gene assigned. PMID 10049700, 10574970, 11389679, 11557028, 11564694, 12824232, 12930836, 14574404, 16288981, 911815. MetaNetX MNXR101111.
- dihomo-gamma-linolenoyl-CoA [cytosol] <=> dihomo-gamma-linolenoyl-CoA [endoplasmic reticulum]. Utilized Transport, no gene assigned. PMID 10049700, 10574970, 11389679, 11557028, 11564694, 12824232, 12930836, 14574404, 16288981, 911815. MetaNetX MNXR106330.
- 1.5 Na+ [extracellular] + Pi [extracellular] <=> 1.5 Na+ [cytosol] + Pi [cytosol]. Phosphate Transport In/Out via Na+ Symporter, encoded by SLC20A1 or SLC20A2. PMID 12759754. MetaNetX MNXR102875.
- O-acetylcarnitine [peroxisome] => O-acetylcarnitine [cytosol]. Transport of Acetylcarnitine from Peroxisomes to Cytosol, encoded by SLC25A20. PMID 11257506. MetaNetX MNXR95412. Closed in the default model.
- O-acetylcarnitine [cytosol] <=> O-acetylcarnitine [mitochondria]. O-Acetylcarnintine Transport into Mitochondria via Diffusion (EC 3.1.3.2), encoded by SLC25A20. PMID 14598172, 977593. MetaNetX MNXR95412.
- Na+ [cytosol] + O-acetylcarnitine [cytosol] <=> Na+ [extracellular] + O-acetylcarnitine [extracellular]. Transport of O-Acetylcarnitine, encoded by SLC22A5.
- O-acetylcarnitine [extracellular] => O-acetylcarnitine [cytosol]. Transport of Acetyl Carnitine, no gene assigned. Closed in the default model.
- 4,8-dimethylnonanoylcarnitine [peroxisome] => 4,8-dimethylnonanoylcarnitine [cytosol]. Transport of Dimethylnonanoylcarnitine from Peroxisomes to Cytosol, encoded by SLC25A20. MetaNetX MNXR96433. Closed in the default model.
- (4Z,7Z,10Z,13Z,16Z)-docosapentaenoyl-CoA [cytosol] + ATP [cytosol] + H2O [cytosol] => (4Z,7Z,10Z,13Z,16Z)-docosapentaenoyl-CoA [peroxisome] + ADP [cytosol] + H+ [cytosol] + Pi [cytosol]. Transport of Docosapentenoylcoa into Peroxisomes., encoded by ABCD1 and ABCD2. PMID 18854420. MetaNetX MNXR97195.
- ATP [cytosol] + H2O [cytosol] + 13-Docosenoyl Coenzyme A [cytosol] => ADP [cytosol] + H+ [cytosol] + Pi [cytosol] + 13-Docosenoyl Coenzyme A [peroxisome]. Transport of 13-Docosenoylcoa into Peroxisomes, encoded by ABCD1 and ABCD2. PMID 18854420.
- ATP [cytosol] + docosanoyl-CoA [cytosol] + H2O [cytosol] => ADP [cytosol] + docosanoyl-CoA [peroxisome] + H+ [cytosol] + Pi [cytosol]. Transport of Behenoylcoa into Peroxisomes, encoded by ABCD1 and ABCD2. PMID 18854420. MetaNetX MNXR97683.
- (15Z)-tetracosenoyl-CoA [cytosol] + ATP [cytosol] + H2O [cytosol] => (15Z)-tetracosenoyl-CoA [peroxisome] + ADP [cytosol] + H+ [cytosol] + Pi [cytosol]. Transport of Nervonylcoa into Peroxisomes, encoded by ABCD1 and ABCD2. PMID 18854420. MetaNetX MNXR102021.
- ATP [cytosol] + H2O [cytosol] + phytanoyl-CoA [cytosol] => ADP [cytosol] + H+ [cytosol] + phytanoyl-CoA [peroxisome] + Pi [cytosol]. Transport of Phytanoylcoa from Cytosol to Peroxisomes., encoded by ABCD3. PMID 11356164. MetaNetX MNXR104292.
- (6Z,9Z,12Z,15Z)-octadecatetraenoyl-CoA [cytosol] + ATP [cytosol] + H2O [cytosol] => ADP [cytosol] + H+ [cytosol] + Pi [cytosol] + (6Z,9Z,12Z,15Z)-octadecatetraenoyl-CoA [peroxisome]. Transport of Stearidonylcoa into Peroxisomes., encoded by ABCD1. MetaNetX MNXR104601. Closed in the default model.
- H+ [extracellular] + D-alanyl-D-alanine [extracellular] => H+ [cytosol] + D-alanyl-D-alanine [cytosol]. Transport of Alanylalanine by the Apical Pept1 Amino Acid Transporters, encoded by SLC15A1. PMID 7858848, 14965252, 14977407, 10330047. MetaNetX MNXR95676. Closed in the default model.
- H+ [extracellular] + carnosine [extracellular] => carnosine [cytosol] + H+ [cytosol]. Transport of L-Carnosine by the Apical Pept1 Amino Acid Transporters, encoded by SLC15A1. PMID 7858848, 14965252, 14977407, 10330047. Rhea 64405, 64404; MetaNetX MNXR96451. Closed in the default model.
- carnosine [extracellular] <=> carnosine [cytosol]. Transport of Carnosine, no gene assigned.
- Glycyl-Glycine [extracellular] => Glycyl-Glycine [cytosol]. Transport of Glycyl-Glycine by the Apical Pept1 Amino Acid Transporters, encoded by SLC15A1. PMID 7858848, 14965252, 14977407, 10330047. MetaNetX MNXR100346.
- H+ [extracellular] + Glycyl-Phenylalanine [extracellular] => H+ [cytosol] + Glycyl-Phenylalanine [cytosol]. Transport of Glycylphenylalanine by the Apical Pept1 Amino Acid Transporters, encoded by SLC15A1. PMID 7858848, 14965252, 14977407, 10330047. MetaNetX MNXR100358. Closed in the default model.
- H+ [extracellular] + Glycylsarcosine [extracellular] => H+ [cytosol] + Glycylsarcosine [cytosol]. Transport of Glycylsarcosine by the Apical Pept1 Amino Acid Transporters, encoded by SLC15A1. PMID 7858848, 14965252, 14977407, 10330047. MetaNetX MNXR100362.
- H+ [lysosome] + histidine [lysosome] => H+ [cytosol] + histidine [cytosol]. Transport of L-Histidine by Hpt3 Or Hpt4 Peptide Transporters, encoded by SLC15A3 or SLC15A4. PMID 16289537, 12905028, 17681807. MetaNetX MNXR100645.
- H+ [extracellular] + Leucyl-Glycine [extracellular] => H+ [cytosol] + Leucyl-Glycine [cytosol]. Transport of Leucylglycine by the Apical Pept1 Amino Acid Transporters, encoded by SLC15A1. PMID 7858848, 14965252, 14977407, 10330047. MetaNetX MNXR101043. Closed in the default model.
- H2O + Leucyl-Glycine => glycine + leucine in the cytosol. Hydrolysis of Leucylglycine, no gene assigned. MetaNetX MNXR101042. Closed in the default model.
- alpha-tocopherol [cytosol] + ATP [cytosol] + H2O [cytosol] => ADP [cytosol] + alpha-tocopherol [extracellular] + H+ [cytosol] + Pi [cytosol]. Efflux of Alpha-Tocopherol into the Lyphatics in Chylomicrons, encoded by ABCA1. PMID 15213020, 17320165. MetaNetX MNXR105204. Closed in the default model.
- D-3-amino-isobutanoate [cytosol] <=> D-3-amino-isobutanoate [mitochondria]. Transport of 3Aib_D into Mitochondria, no gene assigned. MetaNetX MNXR94852.
- SAH [mitochondria] <=> SAH [cytosol]. Diffusion of S-Adenosyl-L-Homocysteine, no gene assigned. PMID 8283303. MetaNetX MNXR95626.
- ubiquinone [extracellular] <=> ubiquinone [cytosol]. Transport of Q10, no gene assigned. MetaNetX MNXR97066.
- dATP [cytosol] => dATP [mitochondria]. Transport of dATP into Mitochondria, no gene assigned. PMID 16816105, 17403938. MetaNetX MNXR97176. Closed in the default model.
- dCTP [cytosol] => dCTP [mitochondria]. Transport of dCTP into Mitochondria, no gene assigned. PMID 16816105, 17403938. MetaNetX MNXR97204. Closed in the default model.
- dGTP [cytosol] => dGTP [mitochondria]. Transport of dGTP into Mitochondria, no gene assigned. PMID 16816105, 17403938. MetaNetX MNXR97327.
- DHAP [mitochondria] => DHAP [cytosol]. Transport of Dihydroxyacetone Phosphate into Cytosol, no gene assigned. MetaNetX MNXR97366.
- DHAP [cytosol] => DHAP [peroxisome]. MAR04393, no gene assigned. PMID 17045662. MetaNetX MNXR97366. Closed in the default model.
- dTTP [cytosol] => dTTP [mitochondria]. Transport of dTTP into Mitochondria, no gene assigned. PMID 16816105, 17403938. MetaNetX MNXR97660. Closed in the default model.
- H2O + FMN => Pi + riboflavin in the extracellular. Acid Phosphatase (FMN), Extracellular, encoded by ACP1 or ALPI. Rhea 35588, 35587; MetaNetX MNXR95393. Closed in the default model.
- riboflavin [cytosol] <=> riboflavin [extracellular]. MAR06505, no gene assigned. Rhea 35018, 35015; MetaNetX MNXR104033.
- ATP [cytosol] + H2O [cytosol] + riboflavin [extracellular] => ADP [cytosol] + H+ [cytosol] + Pi [cytosol] + riboflavin [cytosol]. MAR08730, encoded by SLC52A3. Rhea 61353, 61352; MetaNetX MNXR104031. Closed in the default model.
- ATP [cytosol] + H2O [cytosol] + riboflavin [cytosol] => ADP [cytosol] + H+ [cytosol] + Pi [cytosol] + riboflavin [extracellular]. Secretion of Riboflavin, encoded by SLC52A1 or SLC52A2. PMID 21854757, 20463145. Rhea 61353, 61352; MetaNetX MNXR104032. Closed in the default model.
- H+ [cytosol] + K+ [extracellular] => H+ [extracellular] + K+ [cytosol]. K Transport, no gene assigned. MetaNetX MNXR100939. Closed in the default model.
- NAD+ [cytosol] => NAD+ [mitochondria]. Transport of NAD into Mitochondria, no gene assigned. MetaNetX MNXR101900. Closed in the default model.
- H2O + pantetheine => pantothenate + cysteamine in the extracellular. (R)-Pantetheine Amidohydrolase, no gene assigned. MetaNetX MNXR103049. Closed in the default model.
- O2 + cysteamine => H+ + hypotaurine in the extracellular. Cysteamine:Oxygen Oxidoreductase, Extracellular, no gene assigned. Rhea 14410, 14409; MetaNetX MNXR96988. Closed in the default model.
- Na+ [extracellular] + pantothenate [extracellular] => Na+ [cytosol] + pantothenate [cytosol]. MAR04721, encoded by SLC5A6. PMID 10334869, 12603856, 17024033, 9516450. MetaNetX MNXR103054.
- pantothenate [cytosol] => pantothenate [extracellular]. Release of Pantothenate, no gene assigned. PMID 21749321. MetaNetX MNXR103051. Closed in the default model.
- ATP [cytosol] + H2O [cytosol] + 2 Na+ [extracellular] + pantothenate [extracellular] => ADP [cytosol] + H+ [cytosol] + 2 Na+ [cytosol] + pantothenate [cytosol] + Pi [cytosol]. MAR08930, encoded by SLC5A6. MetaNetX MNXR103055.
- pantothenate [extracellular] <=> pantothenate [cytosol]. Transport of (R)-Pantothenate, no gene assigned. MetaNetX MNXR103051.
- 2 Na+ [extracellular] + pantothenate [extracellular] => 2 Na+ [cytosol] + pantothenate [cytosol]. MAR09607, encoded by SLC5A6.
- ATP [cytosol] + H2O [cytosol] + Na+ [extracellular] + pantothenate [extracellular] => ADP [cytosol] + H+ [cytosol] + Na+ [cytosol] + pantothenate [cytosol] + Pi [cytosol]. Pantothenate Sodium Symporter Ii, encoded by SLC5A6. PMID 10329687, 10334869, 12646417, 15561972, 9516450. MetaNetX MNXR103055.
- PPi [cytosol] => PPi [mitochondria]. Diphopshate Transporter, Mitochondrial, no gene assigned. MetaNetX MNXR103112. Closed in the default model.
- ATP + H+ + phosphopantetheine => PPi + dephospho-CoA in the extracellular. Phosphopantetheine Adenylyltransferase, Extracellular, no gene assigned. MetaNetX MNXR95892. Closed in the default model.
- ubiquinol [cytosol] <=> ubiquinol [extracellular]. Transport of Ubiquinol into Lymph, no gene assigned. PMID 17482886. MetaNetX MNXR103390.
- S-Sulfo-L-Cysteine [cytosol] => S-Sulfo-L-Cysteine [extracellular]. Secretion of Sulfocysteine into Extracellular Space, no gene assigned. PMID 2621485. MetaNetX MNXR104356. Closed in the default model.
- ubiquinol [mitochondria] <=> ubiquinol [cytosol]. Transport of Ubiquinol into Cytosol, no gene assigned. MetaNetX MNXR103390.
- ubiquinone [cytosol] => ubiquinone [mitochondria]. Transport of Ubiquinone into Mitochondria, no gene assigned. MetaNetX MNXR97066. Closed in the default model.
- 4-hydroxyphenylpyruvate [extracellular] <=> 4-hydroxyphenylpyruvate [cytosol]. Transport of 3- (4-Hydroxyphenyl)Pyruvate, no gene assigned. MetaNetX MNXR94846.
- 4-hydroxyphenylpyruvate [cytosol] + H+ [cytosol] => 4-hydroxyphenylpyruvate [mitochondria] + H+ [mitochondria]. MAR06781, no gene assigned. MetaNetX MNXR94845. Closed in the default model.
- 3-methyl-2-oxobutyrate [extracellular] <=> 3-methyl-2-oxobutyrate [cytosol]. Transport of 3-Methyl-2-Oxobutanoate, no gene assigned. MetaNetX MNXR94924.
- 3-methyl-2-oxobutyrate [cytosol] <=> 3-methyl-2-oxobutyrate [mitochondria]. MAR03746, no gene assigned.
- 3-methyl-2-oxobutyrate [cytosol] + H+ [cytosol] => 3-methyl-2-oxobutyrate [mitochondria] + H+ [mitochondria]. 3-Methyl-2-Oxobutanoate Mitochondrial Transport via Proton Symport, no gene assigned. PMID 8428987. MetaNetX MNXR94923. Closed in the default model.
- 2-oxo-3-methylvalerate [extracellular] <=> 2-oxo-3-methylvalerate [cytosol]. Transport of 3-Methyl-2-Oxopentanoate, no gene assigned. MetaNetX MNXR94926.
- 2-oxo-3-methylvalerate [cytosol] + H+ [cytosol] => 2-oxo-3-methylvalerate [mitochondria] + H+ [mitochondria]. MAR08093, no gene assigned. MetaNetX MNXR94927. Closed in the default model.
- 4-methyl-2-oxopentanoate [extracellular] <=> 4-methyl-2-oxopentanoate [cytosol]. Transport of 4-Methyl-2-Oxopentanoate, no gene assigned. MetaNetX MNXR95035.
- 4-methyl-2-oxopentanoate [cytosol] + H+ [cytosol] => 4-methyl-2-oxopentanoate [mitochondria] + H+ [mitochondria]. MAR08099, no gene assigned. MetaNetX MNXR95034. Closed in the default model.
- 5-methylthioadenosine [extracellular] <=> 5-methylthioadenosine [cytosol]. Transport of 5-S-Methyl-5-Thioadenosine, no gene assigned. MetaNetX MNXR95087.
- 2 Na+ [extracellular] + 5-oxoproline [extracellular] <=> 5-oxoproline [cytosol] + 2 Na+ [cytosol]. Transport of 5-Oxoprolinate, no gene assigned. MetaNetX MNXR95092.
- SAH [extracellular] => SAH [cytosol]. Transport of S-Adenosyl-L-Homocysteine, no gene assigned. MetaNetX MNXR95626. Closed in the default model.
- AICAR [extracellular] => AICAR [cytosol]. Transport of 5-Amino-1- (5-Phospho-D-Ribosyl)Imidazole-4-Carboxamide (EC 1.1.1.44), no gene assigned. MetaNetX MNXR95641. Closed in the default model.
- anthranilate [extracellular] <=> anthranilate [cytosol]. Transport of Anthranilate, no gene assigned. MetaNetX MNXR95845.
- N-carbamoyl-L-aspartate [extracellular] => N-carbamoyl-L-aspartate [cytosol]. Transport of N-Carbamoyl-L-Aspartate, no gene assigned. MetaNetX MNXR96462. Closed in the default model.
- Na+ [extracellular] + glyceraldehyde [extracellular] <=> glyceraldehyde [cytosol] + Na+ [cytosol]. Transport of Glyceraldehyde, no gene assigned.
- H+ [extracellular] + 3-ureidopropionate [extracellular] => 3-ureidopropionate [cytosol] + H+ [cytosol]. Transport of 3-Ureidopropionate, no gene assigned. Closed in the default model.
- 3-ureidopropionate [extracellular] => 3-ureidopropionate [cytosol]. Transport of 3-Ureidopropionate, no gene assigned. Closed in the default model.
- 3-hydroxyanthranilate [extracellular] <=> 3-hydroxyanthranilate [cytosol]. Transport of 3-Hydroxyanthranilate, no gene assigned.
- 2-phospho-D-glycerate [extracellular] <=> 2-phospho-D-glycerate [cytosol]. Transport of 2-Phospho-D-Glycerate, no gene assigned.
- phosphocholine [extracellular] <=> phosphocholine [cytosol]. Transport of Choline Phosphate, no gene assigned.
- phosphocholine [cytosol] <=> phosphocholine [lysosome]. MAR08244, no gene assigned. MetaNetX MNXR96707.
- phosphocholine [cytosol] <=> phosphocholine [Golgi apparatus]. MAR08243, no gene assigned. MetaNetX MNXR96703.
- phosphocholine [cytosol] <=> phosphocholine [nucleus]. Choline Phosphate Intracellular Transport, no gene assigned.
- L-cystathionine [extracellular] <=> L-cystathionine [cytosol]. Transport of Cystine, no gene assigned.
- dCMP [extracellular] => dCMP [cytosol]. Transport of dCMP, no gene assigned. Closed in the default model.
- dCMP [mitochondria] <=> dCMP [cytosol]. DCMPtm, no gene assigned.
- DHAP [extracellular] => DHAP [cytosol]. Transport of Dihydroxyacetone Phosphate, no gene assigned. Closed in the default model.
- dimethylglycine [extracellular] <=> dimethylglycine [cytosol]. Transport of Dimethylglycine, no gene assigned.
- dimethylglycine [cytosol] => dimethylglycine [mitochondria]. MAR08438, no gene assigned. MetaNetX MNXR97522. Closed in the default model.
- fumarate [extracellular] <=> fumarate [cytosol]. Transport of Fumarate, no gene assigned. MetaNetX MNXR99715.
- fumarate [cytosol] + Pi [mitochondria] => fumarate [mitochondria] + Pi [cytosol]. MAR03971, encoded by SLC25A10. MetaNetX MNXR99716.
- sn-glycerol-3-PC [extracellular] <=> sn-glycerol-3-PC [cytosol]. Transport of Glycerophosphocholine, no gene assigned. MetaNetX MNXR99874.
- glucuronate [extracellular] <=> glucuronate [cytosol]. Transport of D-Glucuronate, no gene assigned.
- glucuronate [cytosol] + H+ [cytosol] <=> glucuronate [lysosome] + H+ [lysosome]. MAR08887, encoded by SLC17A5. MetaNetX MNXR100234.
- glucuronate [cytosol] => glucuronate [endoplasmic reticulum]. MAR08886, no gene assigned. MetaNetX MNXR100235. Closed in the default model.
- xanthine [extracellular] <=> xanthine [cytosol]. Transport of Xanthine, no gene assigned. MetaNetX MNXR105226.
- xanthine [cytosol] => xanthine [peroxisome]. MAR04647, no gene assigned. Closed in the default model.
- xanthosine-5-phosphate [extracellular] => xanthosine-5-phosphate [cytosol]. Transport of XMP, no gene assigned. Closed in the default model.
- xanthosine [extracellular] <=> xanthosine [cytosol]. Transport of Xanthosine, no gene assigned.
- 3-phospho-D-glycerate [extracellular] <=> 3-phospho-D-glycerate [cytosol]. Transport of 3-Phospho-D-Glycerate, no gene assigned.
- 3-phospho-D-glycerate [cytosol] <=> 3-phospho-D-glycerate [mitochondria]. MAR04367, no gene assigned. PMID 4358819. MetaNetX MNXR94974.
- UDP-glucuronate [extracellular] <=> UDP-glucuronate [cytosol]. Transport of UDP-Glucuronate, no gene assigned.
- UDP-glucuronate [cytosol] + UDP-N-acetylglucosamine [cytosol] => 2 H+ [cytosol] + hyaluronan biosynthesis, precursor 1 [extracellular] + 2 UDP [cytosol]. MAR07568 (EC 2.4.1.212), encoded by HAS3 or HAS1 or HAS2. MetaNetX MNXR100558. Closed in the default model.
- hyaluronan biosynthesis, precursor 1 [extracellular] + UDP-glucuronate [cytosol] + UDP-N-acetylglucosamine [cytosol] => 2 H+ [cytosol] + hyaluronate [extracellular] + 2 UDP [cytosol]. MAR07569 (EC 2.4.1.212), encoded by HAS3 or HAS1 or HAS2. MetaNetX MNXR100559. Closed in the default model.
- hyaluronate [extracellular] => hyaluronate [lysosome]. MAR07570, no gene assigned. MetaNetX MNXR100564.
- UDP-glucuronate [cytosol] => UDP-glucuronate [endoplasmic reticulum]. MAR04123, no gene assigned. PMID 16611737, 18307097. MetaNetX MNXR105066. Closed in the default model.
- IMP [extracellular] <=> IMP [cytosol]. Transport of IMP, no gene assigned.
- sn-glycerol-3-phosphate [extracellular] <=> sn-glycerol-3-phosphate [cytosol]. Transport of Glycerophosphoric Acid, no gene assigned.
- Pi [mitochondria] + sn-glycerol-3-phosphate [cytosol] => Pi [cytosol] + sn-glycerol-3-phosphate [mitochondria]. MAR06389, encoded by SLC37A1. PMID 12811562. MetaNetX MNXR100321.
- sn-glycerol-3-phosphate [cytosol] => sn-glycerol-3-phosphate [mitochondria]. MAR08891, no gene assigned. MetaNetX MNXR100308. Closed in the default model.
- sn-glycerol-3-phosphate [cytosol] => sn-glycerol-3-phosphate [peroxisome]. MAR05414, no gene assigned. PMID 17045662. MetaNetX MNXR100308. Closed in the default model.
- Glycerol 2-Phosphate <=> sn-glycerol-3-phosphate in the cytosol. Formation of Glycerol-3-Phosphate (EC 3.1.1.4), no gene assigned. PMID 182119, 3829393.
- nicotinate ribonucleotide [extracellular] => nicotinate ribonucleotide [cytosol]. Transport of Nicotinate D-Ribonucleotide, no gene assigned. Closed in the default model.
- nicotinate ribonucleotide [cytosol] <=> nicotinate ribonucleotide [nucleus]. MAR04275, no gene assigned. MetaNetX MNXR101961.
- orotidine-5-phosphate [extracellular] => orotidine-5-phosphate [cytosol]. Transport of Orotidylic Acid, no gene assigned. Closed in the default model.
- ATP [cytosol] + H2O [cytosol] + heme [cytosol] => ADP [cytosol] + H+ [cytosol] + heme [extracellular] + Pi [cytosol]. Heme Transport by ABCg2, encoded by ABCG2.
- argininosuccinate [cytosol] => argininosuccinate [extracellular]. Transport of L-Arginosuccinic Acid, no gene assigned.
- azelaic acid [cytosol] <=> azelaic acid [extracellular]. Transport of Azelaic Acid (C08261, Azelate), Extracellular, no gene assigned.
- 3-Methyl-Thio-Propionate [cytosol] => 3-Methyl-Thio-Propionate [extracellular]. Secretion of 3-Methyl-Thio-Propionate (EC 3.1.1.3), no gene assigned. PMID 3899101, 3085650, 1770796, 3689352. Closed in the default model.
- H+ [cytosol] + Phenyllactate [cytosol] => H+ [extracellular] + Phenyllactate [extracellular]. Transport of Phenyl Lactate (EC 3.1.1.4), no gene assigned. Closed in the default model.
- 21-hydroxypregnenolone [cytosol] + ATP [cytosol] + H2O [cytosol] => ADP [cytosol] + H+ [cytosol] + Pi [cytosol] + 21-hydroxypregnenolone [extracellular]. Transport of 21-Hydroxypregnenolone, Active Transport (EC 3.1.1.4), no gene assigned. Closed in the default model.
- 21-hydroxypregnenolone [cytosol] => 21-hydroxypregnenolone [extracellular]. Transport of 21-Hydroxypregnenolone, Diffusion (EC 3.1.1.4), no gene assigned. Closed in the default model.
- 4-hydroxyphenyllactate [cytosol] + H+ [cytosol] <=> H+ [extracellular] + 4-hydroxyphenyllactate [extracellular]. Transport of 3- (4-Hydroxyphenyl)Lactate (EC 3.1.1.4), no gene assigned.
- 3-(3-Hydroxy-Phenyl)Propionate Hydroxy Derivative Glucuronide [cytosol] <=> 3-(3-Hydroxy-Phenyl)Propionate Hydroxy Derivative Glucuronide [extracellular]. Transport of 3- (3-Hydroxy-Phenyl)Propionate Hydroxy Derivative Glucuronide into Urine (EC 3.1.1.4), no gene assigned. PMID 11375750.
- hydracrylate [cytosol] <=> hydracrylate [extracellular]. Transpot of 3-Hydroxypropionate (EC 3.1.1.4), no gene assigned.
- 3-methoxytyramine [cytosol] => 3-methoxytyramine [extracellular]. Transport of 3-Methoxytyramine, Diffusion (EC 3.1.1.4), no gene assigned. Closed in the default model.
- 3-ureidoisobutyrate [cytosol] => 3-ureidoisobutyrate [extracellular]. Transport of 3-Ureidoisobutyrate, Diffusion (EC 3.1.1.4), no gene assigned. Closed in the default model.
- 4-acetamidobutanoate [extracellular] <=> 4-acetamidobutanoate [cytosol]. Diffusion of 4-Acetamidobutanoate (EC 3.1.1.4), no gene assigned.
- gamma-butyrobetaine [cytosol] + Na+ [cytosol] <=> Na+ [extracellular] + gamma-butyrobetaine [extracellular]. Transport of 4- (Trimethylammonio)Butanoate, Sodium Symport (EC 3.1.1.4), no gene assigned.
- gamma-butyrobetaine [cytosol] + H+ [cytosol] => H+ [extracellular] + gamma-butyrobetaine [extracellular]. Transport of 4- (Trimethylammonio)Butanoate, Proton Symport (EC 3.1.1.4), no gene assigned. Closed in the default model.
- 5,6-Dihydrouracil [cytosol] + Na+ [cytosol] <=> Na+ [extracellular] + 5,6-Dihydrouracil [extracellular]. Transport of 5, 6-Dihydrouracil, Sodium Symport (EC 3.1.1.4), no gene assigned.
- 5,6-Dihydrouracil [cytosol] => 5,6-Dihydrouracil [extracellular]. Transport of 5, 6-Dihydrouracil, Diffusion (EC 3.1.1.4), no gene assigned. Closed in the default model.
- 5(S)-HPETE [cytosol] + ATP [cytosol] + H2O [cytosol] => ADP [cytosol] + H+ [cytosol] + Pi [cytosol] + 5(S)-HPETE [extracellular]. Transport of 5(S)-HPETE, Active Transport (EC 3.1.1.4), no gene assigned. PMID 9831619, 5555776, 23104810. Closed in the default model.
- 5(S)-HPETE [cytosol] => 5(S)-HPETE [extracellular]. Transport of 5(S)-HPETE, Diffusion (EC 3.1.1.4), no gene assigned. Closed in the default model.
- D-Arabitol [extracellular] => D-Arabitol [cytosol]. D-Arabitol Transport via Diffusion (EC 3.1.1.4), no gene assigned. Closed in the default model.
- H+ [extracellular] + D-Arabitol [extracellular] <=> H+ [cytosol] + D-Arabitol [cytosol]. D-Arabitol Transport in via Proton Symporter (EC 3.1.1.4), no gene assigned. MetaNetX MNXR95189.
- N-acetyl-L-glutamate [cytosol] <=> N-acetyl-L-glutamate [extracellular]. Transport of N-Acetyl-L-Glutamate, Diffusion (EC 3.1.1.4), no gene assigned.
- Acetyl-Glycine [mitochondria] <=> Acetyl-Glycine [cytosol]. Intra-Cellular Transport of Acetyl-Glycine (EC 3.1.1.4), no gene assigned. PMID 24816252.
- Acetyl-Glycine [cytosol] <=> Acetyl-Glycine [extracellular]. Extracellular Transport of Acetyl-Glycine (EC 3.1.1.4), no gene assigned. PMID 24816252.
- Acetyl-L-Lysine [mitochondria] => Acetyl-L-Lysine [cytosol]. Intracellular Transport of Acetyl-Lysine (EC 3.1.1.4), no gene assigned. Closed in the default model.
- Acetyl-L-Lysine [cytosol] => Acetyl-L-Lysine [extracellular]. Transport of Acetyl-Lysine, Extracellular (EC 3.1.1.4), no gene assigned. Closed in the default model.
- N-acetylornithine [cytosol] <=> N-acetylornithine [extracellular]. Diffusion of N(2)-Acetyl-L-Ornithine (EC 3.1.1.4), no gene assigned.
- Acetyl-Threonine [mitochondria] => Acetyl-Threonine [cytosol]. Intra-Cellular Transport of Acetyl-Threonine (EC 3.1.1.4), no gene assigned. PMID 24816252. Closed in the default model.
- Acetyl-Threonine [cytosol] => Acetyl-Threonine [extracellular]. Extracellular Transport of Acetyl-Threonine (EC 3.1.1.4), no gene assigned. PMID 24816252. Closed in the default model.
- Adipic Acid [cytosol] <=> Adipic Acid [extracellular]. Transport of Adipic Acid, Diffusion (EC 3.1.1.4), no gene assigned. PMID 20086080, 16829065, 19801636, 10446294.
- 2-Hydroxyadipic Acid [cytosol] => 2-Hydroxyadipic Acid [extracellular]. Secretion of 2-Hydroxyadipic Acid (EC 3.1.1.4), no gene assigned. Closed in the default model.
- allantoin [cytosol] <=> allantoin [extracellular]. Transport of Allantoin (EC 3.1.1.4), no gene assigned. MetaNetX MNXR95771.
- SAM [cytosol] <=> SAM [extracellular]. Transport of S-Adenosyl-L-Methionine, Paracellular Transport (EC 3.1.1.4), no gene assigned. PMID 15901349.
- 19-Hydroxyandrost-4-Ene-3,17-Dione [cytosol] => 19-Hydroxyandrost-4-Ene-3,17-Dione [extracellular]. Secretion of 19-Hydroxyandrost-4-Ene-3, 17-Dione (EC 3.1.2.2), no gene assigned. Closed in the default model.
- biliverdin [cytosol] + Na+ [cytosol] <=> Na+ [extracellular] + biliverdin [extracellular]. Transport of Biliverdin (EC 3.1.2.2), no gene assigned.
- (S)-2-aminobutanoate [cytosol] <=> (S)-2-aminobutanoate [extracellular]. (S)-2-Aminobutanoate (EC 3.1.2.2), no gene assigned.
- Na+ [cytosol] + N-acetylmethionine [cytosol] => Na+ [extracellular] + N-acetylmethionine [extracellular]. Transport of N-Acetylmethionine, Extracellular (EC 3.1.4.2), encoded by SLC13A3. PMID 15337171, 21554324. Closed in the default model.
- N-acetylmethionine [cytosol] <=> N-acetylmethionine [mitochondria]. Transport of N-Acetylmethionine, Intracellular (EC 3.5.1.17), no gene assigned. PMID 15337171, 21554324.
- lithocholate [endoplasmic reticulum] => lithocholate [cytosol]. Transport of Lithocholate, Intracellular, no gene assigned. Closed in the default model.
- lithocholate [peroxisome] => lithocholate [cytosol]. Transport of Lithocholate, Intracellular, no gene assigned. Closed in the default model.
- 3alpha,12alpha-dihydroxy-5beta-cholanate [cytosol] + ATP [cytosol] + H2O [cytosol] => ADP [cytosol] + H+ [cytosol] + Pi [cytosol] + 3alpha,12alpha-dihydroxy-5beta-cholanate [extracellular]. Transport of Deoxycholate, encoded by ABCB11 or ABCC3 or ABCC11. Closed in the default model.
- 13(S)-HPODE [cytosol] + ATP [cytosol] + H2O [cytosol] => ADP [cytosol] + H+ [cytosol] + Pi [cytosol] + 13(S)-HPODE [extracellular]. Transport of 13(S)-HPODE, Active, no gene assigned. PMID 9831619, 5555776, 23104810. Closed in the default model.
- 13(S)-HPODE [cytosol] <=> 13(S)-HPODE [extracellular]. Transport of 13(S)-HPODE, Diffusion, no gene assigned.
- 5(S)-HETE [cytosol] + ATP [cytosol] + H2O [cytosol] => ADP [cytosol] + H+ [cytosol] + Pi [cytosol] + 5(S)-HETE [extracellular]. Transport of 5(S)-HETE, Active Transport, no gene assigned. PMID 9831619, 5555776, 23104810. Closed in the default model.
- 5(S)-HETE [cytosol] <=> 5(S)-HETE [extracellular]. Transport of 5(S)-HETE, Diffusion, no gene assigned.
- ATP [cytosol] + H2O [cytosol] + taurodeoxycholate [cytosol] => ADP [cytosol] + H+ [cytosol] + Pi [cytosol] + taurodeoxycholate [extracellular]. Transport of Taurodeoxycholate, encoded by ABCB11 or ABCC3 or ABCC11. Rhea 50081, 50080. Closed in the default model.
- prostaglandin A2 [mitochondria] => prostaglandin A2 [cytosol]. Transport of Prostaglandin A2, Intracellular, no gene assigned. Closed in the default model.
- prostaglandin J2 [cytosol] => prostaglandin J2 [extracellular]. Transport of Prostaglandin J2, Diffusion, no gene assigned. Closed in the default model.
- H+ [cytosol] + lipoxin A4 [cytosol] <=> H+ [extracellular] + lipoxin A4 [extracellular]. Transport of Lipoxin A4, Proton Symport, no gene assigned. PMID 7810593.
- H+ [cytosol] + lipoxin B4 [cytosol] => H+ [extracellular] + lipoxin B4 [extracellular]. Transport of Lipoxin B4, Proton Symport, no gene assigned. PMID 7810593. Closed in the default model.
- anandamide [cytosol] <=> anandamide [extracellular]. Transport of Anandamide, Diffusion, no gene assigned. PMID 15979096, 15930521.
- 5,6-EET [cytosol] + ATP [cytosol] + H2O [cytosol] => ADP [cytosol] + H+ [cytosol] + Pi [cytosol] + 5,6-EET [extracellular]. Transport of 5, 6-EET, Active Transport, no gene assigned. PMID 9831619, 5555776, 23104810. Closed in the default model.
- 5,6-EET [cytosol] <=> 5,6-EET [extracellular]. Transport of 5, 6-EET, Diffusion, no gene assigned.
- 8,9-EET [cytosol] <=> 8,9-EET [extracellular]. Transport of 8, 9-EET, Diffusion, no gene assigned.
- 8,9-EET [cytosol] + ATP [cytosol] + H2O [cytosol] => ADP [cytosol] + H+ [cytosol] + Pi [cytosol] + 8,9-EET [extracellular]. Transport of 8, 9-EET, Active Transport, no gene assigned. PMID 9831619, 5555776, 23104810. Closed in the default model.
- 9(10)-EpOME [cytosol] + ATP [cytosol] + H2O [cytosol] => ADP [cytosol] + H+ [cytosol] + Pi [cytosol] + 9(10)-EpOME [extracellular]. Transport of 9 (10)-Epome, Active Transport, no gene assigned. PMID 9831619, 5555776, 23104810. Closed in the default model.
- 9(10)-EpOME [cytosol] <=> 9(10)-EpOME [extracellular]. Transport of 9 (10)-Epome, Diffusion, no gene assigned.
- 12(13)-EpOME [cytosol] + ATP [cytosol] + H2O [cytosol] => ADP [cytosol] + H+ [cytosol] + Pi [cytosol] + 12(13)-EpOME [extracellular]. Transport of 12 (13)-Epome, FATP, no gene assigned. PMID 9831619, 5555776, 23104810. Closed in the default model.
- 12(13)-EpOME [cytosol] <=> 12(13)-EpOME [extracellular]. Transport of 12 (13)-Epome, Diffusion, no gene assigned.
- 6-oxo-prostaglandin F1alpha [endoplasmic reticulum] => 6-oxo-prostaglandin F1alpha [cytosol]. Transport of 6-Oxo-Prostaglandin F1Alpha, Intracellular, no gene assigned. Closed in the default model.
- ATP [cytosol] + H2O [cytosol] + 5beta-cholestane-3alpha,7alpha,12alpha,24s,25-pentol [cytosol] => ADP [cytosol] + H+ [cytosol] + Pi [cytosol] + 5beta-cholestane-3alpha,7alpha,12alpha,24s,25-pentol [extracellular]. Transport of 5Beta-Cholestane-3Alpha, 7Alpha, 12Alpha, 24S, 25-Pentol, Active Transport, encoded by ABCB11 or ABCC3 or ABCC11. Closed in the default model.
- ATP [cytosol] + H2O [cytosol] + 8-Dehydrocholesterol [cytosol] => ADP [cytosol] + H+ [cytosol] + Pi [cytosol] + 8-Dehydrocholesterol [extracellular]. Active Transport of 8-Dehydrocholesterol, no gene assigned. Closed in the default model.
- 8-Dehydrocholesterol [cytosol] => 8-Dehydrocholesterol [extracellular]. Transport of 8-Dehydrocholesterol, Diffusion, no gene assigned. Closed in the default model.
- N-acetyl-L-alanine [cytosol] => N-acetyl-L-alanine [extracellular]. Transport of Acetyl-Alanine, no gene assigned. Closed in the default model.
- N-acetyl-L-asparagine [cytosol] => N-acetyl-L-asparagine [extracellular]. Transport of N-Acetyl-L-Asparagine, no gene assigned. Closed in the default model.
- beta-hydroxy-beta-methylbutyrate [cytosol] <=> beta-hydroxy-beta-methylbutyrate [extracellular]. Transport for Beta-Hydroxy-Beta-Methylbutyrate, no gene assigned.
- 6-trans-LTB4 [cytosol] + ATP [cytosol] + H2O [cytosol] => ADP [cytosol] + H+ [cytosol] + Pi [cytosol] + 6-trans-LTB4 [extracellular]. Transport of 6-Trans-Leukotriene B4, Active Transport, no gene assigned. PMID 7966417.
- ATP [cytosol] + H2O [cytosol] + Cis,Cis-11,14-Eicosadienoic Acid [cytosol] => ADP [cytosol] + H+ [cytosol] + Pi [cytosol] + Cis,Cis-11,14-Eicosadienoic Acid [extracellular]. Transport of Cis, Cis-11, 14-Eicosadienoyl Coenzyme A, Active Transport, no gene assigned. PMID 24653705, 9831619, 5555776, 23104810. Closed in the default model.